One subsystem of KBase model GCF_000021285.1, a genome-scale metabolic model of Thermosipho africanus TCF52B: 3 reactions and 3 genes.
The model file names no subsystems; reactions are grouped by the subsystem or pathway that their identifiers have in BiGG, VMH, KEGG or MetaCyc, so a group may be only a fragment of its pathway.

1. (S)-Lactate:ferricytochrome-c 2-oxidoreductase, EC 1.1.2.3
   2 Cytochrome c3+ + L-Lactate <-> Pyruvate + 2 H+ + 2 Cytochrome c2+  (cytosol)
   Genes: THA_RS07455

2. ATP:pyruvate,phosphate phosphotransferase, EC 2.7.9.1
   ATP + Phosphate + Pyruvate <-> PPi + AMP + Phosphoenolpyruvate + 2 H+  (cytosol)
   Genes: THA_RS01990

3. (R)-S-Lactoylglutathione hydrolase, EC 3.1.2.6
   H2O + (R)-S-Lactoylglutathione -> GSH + H+ + D-Lactate  (cytosol)
   Genes: THA_RS03900

Subsystem: Pyruvate metabolism